HalomonasModelFBC (EnuhBlaise/Halomonas-elongata-Genome-Scale-Model): Nucleotides
Organism: Halomonas
3 reactions and 3 genes.
The model file names no subsystems; reactions are grouped by the subsystem or pathway that their identifiers have in BiGG, VMH, KEGG or MetaCyc, so a group may be only a fragment of its pathway.

reaction | equation | compartment | EC | gene rule | PMID
CPK1: Adenylate kinase | CMP + CTP ⇌ 2 CDP | cytosol | - | fig_2745_489_peg_762 | -
CYTK2_1: Adenylate kinase | CTP + DCMP ⇌ CDP + DCDP | cytosol | - | fig_2745_489_peg_762 | -
SADT: Sulfate adenylyltransferase | ATP + H+ + Sulfate → Adenosine 5'-phosphosulfate + Diphosphate | cytosol | 2.7.7.4 | fig_2745_489_peg_1637 and fig_2745_489_peg_2999 | -